A KEGG organism pathway
Organism: Hymenobacter taeanensis (Prokaryotes > Bacteria > Bacteroidota > Hymenobacter) (part 7 of 7)
Genes are placed on KEGG's reference pathway by orthology. The organism may not use every step.

Further reactions:
* Propanoate <=> Propanoyl phosphate. ATP + Propanoate <=> ADP + Propanoyl phosphate (R01353, EC 2.7.2.1). Catalysed by acetate kinase: HMJ29_15535.
* D-Tagatose 6-phosphate <=> D-Tagatose 1,6-bisphosphate. D-Tagatose 6-phosphate + ATP <=> D-Tagatose 1,6-bisphosphate + ADP (R03236, EC 2.7.1.11). Catalysed by 6-phosphofructokinase 1: pfkA; 6-phosphofructokinase 2: HMJ29_10465.
* D-Tagatose 6-phosphate <=> D-Tagatose 1,6-bisphosphate. CTP + D-Tagatose 6-phosphate <=> CDP + D-Tagatose 1,6-bisphosphate (R03237, EC 2.7.1.11). Catalysed by 6-phosphofructokinase 1: pfkA; 6-phosphofructokinase 2: HMJ29_10465.
* D-Tagatose 6-phosphate <=> D-Tagatose 1,6-bisphosphate. UTP + D-Tagatose 6-phosphate <=> UDP + D-Tagatose 1,6-bisphosphate (R03238, EC 2.7.1.11). Catalysed by 6-phosphofructokinase 1: pfkA; 6-phosphofructokinase 2: HMJ29_10465.
* D-Tagatose 6-phosphate <=> D-Tagatose 1,6-bisphosphate. ITP + D-Tagatose 6-phosphate <=> IDP + D-Tagatose 1,6-bisphosphate (R03239, EC 2.7.1.11). Catalysed by 6-phosphofructokinase 1: pfkA; 6-phosphofructokinase 2: HMJ29_10465.
* myo-Inositol 4-phosphate <=> myo-Inositol. myo-Inositol 4-phosphate + H2O <=> myo-Inositol + Orthophosphate (R01186, EC 3.1.3.25). Catalysed by myo-inositol-1(or 4)-monophosphatase: HMJ29_07370.
* 4-Aminobutyraldehyde <=> 4-Aminobutanoate. 4-Aminobutyraldehyde + NADP+ + H2O <=> 4-Aminobutanoate + NADPH + H+ (R01986, EC 1.2.1.3). Catalysed by aldehyde dehydrogenase (NAD+): HMJ29_05385.
* 4-Aminobutyraldehyde <=> 4-Aminobutanoate. 4-Aminobutyraldehyde + NAD+ + H2O <=> 4-Aminobutanoate + NADH + H+ (R02549, EC 1.2.1.3). Catalysed by aldehyde dehydrogenase (NAD+): HMJ29_05385.
* Putrescine <=> N-Acetylputrescine. Acetyl-CoA + Putrescine <=> CoA + N-Acetylputrescine (R01154, EC 2.3.1.57). Catalysed by diamine N-acetyltransferase: HMJ29_03780.
* Creatinine <=> N-Methylhydantoin. Creatinine + H2O <=> N-Methylhydantoin + Ammonia (R02922, EC 3.5.4.21). Catalysed by cytosine/creatinine deaminase: HMJ29_18865.
* L-Glutamate 5-semialdehyde <=> L-Glutamate. L-Glutamate 5-semialdehyde + NAD+ + H2O <=> L-Glutamate + NADH + H+ (R00245, EC 1.2.1.88). Catalysed by 1-pyrroline-5-carboxylate dehydrogenase: pruA.
* 3'-Phosphoadenylyl sulfate <=> Adenylyl sulfate. 3'-Phosphoadenylyl sulfate + H2O <=> Adenylyl sulfate + Orthophosphate (R00508, EC 3.1.3.7). Catalysed by bifunctional oligoribonuclease and PAP phosphatase NrnA: HMJ29_10115.
* D-Galactose <=> D-Tagatose (R13545, EC 5.3.1.4). Catalysed by L-arabinose isomerase: araA.
* UDP-L-arabinose <=> UDP-L-arabinofuranose (R09009, EC 5.4.99.9). Catalysed by UDP-galactopyranose mutase: glf.
* Arabinan <=> L-Arabinose. Arabinan + H2O <=> Arabinan + L-Arabinose (R01762, EC 3.2.1.55). Catalysed by alpha-L-arabinofuranosidase: HMJ29_15290, HMJ29_19280.
* Lactose <=> alpha-D-Glucose + D-Galactose. Lactose + H2O <=> alpha-D-Glucose + D-Galactose (R01678, EC 3.2.1.23). Catalysed by beta-galactosidase: HMJ29_13600, HMJ29_13605, HMJ29_15175.
* sn-Glycerol 3-phosphate <=> Glycerone phosphate. sn-Glycerol 3-phosphate + NAD+ <=> Glycerone phosphate + NADH + H+ (R00842, EC 1.1.1.94). Catalysed by glycerol-3-phosphate dehydrogenase (NAD(P)+): HMJ29_17765.
* sn-Glycerol 3-phosphate <=> Glycerone phosphate. sn-Glycerol 3-phosphate + NADP+ <=> Glycerone phosphate + NADPH + H+ (R00844, EC 1.1.1.94). Catalysed by glycerol-3-phosphate dehydrogenase (NAD(P)+): HMJ29_17765.
* sn-Glycerol 3-phosphate <=> Glycerol. ATP + Glycerol <=> ADP + sn-Glycerol 3-phosphate (R00847, EC 2.7.1.30). Catalysed by glycerol kinase: glpK (HMJ29_11805).
* sn-Glycerol 3-phosphate <=> Glycerone phosphate. sn-Glycerol 3-phosphate + FAD <=> Glycerone phosphate + FADH2 (R00848, EC 1.1.5.3). Catalysed by glycerol-3-phosphate dehydrogenase: HMJ29_11810.
* sn-Glycerol 3-phosphate <=> 1-Acyl-sn-glycerol 3-phosphate. Acyl phosphate + sn-Glycerol 3-phosphate <=> 1-Acyl-sn-glycerol 3-phosphate + Orthophosphate (R12241, EC 2.3.1.275). Catalysed by acyl phosphate:glycerol-3-phosphate acyltransferase: plsY (HMJ29_09715).
* N-Acetyl-D-glucosamine 6-phosphate <=> D-Glucosamine 6-phosphate. N-Acetyl-D-glucosamine 6-phosphate + H2O <=> D-Glucosamine 6-phosphate + Acetate (R02059, EC 3.5.1.25). Catalysed by N-acetylglucosamine-6-phosphate deacetylase: nagA (HMJ29_11135).
* N-Acetyl-D-glucosamine 6-phosphate <=> N-Acetylmuramic acid 6-phosphate. (R)-Lactate + N-Acetyl-D-glucosamine 6-phosphate <=> N-Acetylmuramic acid 6-phosphate + H2O (R08555, EC 4.2.1.126). Catalysed by N-acetylmuramic acid 6-phosphate etherase: murQ (HMJ29_09515).
* Globotriaosylceramide <=> Globoside. H2O + Globoside <=> N-Acetyl-D-galactosamine + Globotriaosylceramide (R05963, EC 3.2.1.52). Catalysed by hexosaminidase: HMJ29_01855.
* GM3 <=> GM2. GM2 + H2O <=> GM3 + N-Acetyl-D-galactosamine (R06004, EC 3.2.1.52). Catalysed by hexosaminidase: HMJ29_01855.
* 5-Dehydro-4-deoxy-D-glucuronate <=> (4S)-4,6-Dihydroxy-2,5-dioxohexanoate (R04383, EC 5.3.1.17). Catalysed by 4-deoxy-L-threo-5-hexosulose-uronate ketol-isomerase: kduI (HMJ29_14025).
* 4-Deoxy-L-threo-hex-4-enopyranuronate <=> 5-Dehydro-4-deoxy-D-glucuronate (R13196, EC 4.2.99.25). Catalysed by unsaturated pyranuronate lyase: HMJ29_14055.
* D-Glucose 6-phosphate <=> D-Fructose 6-phosphate (R00771, EC 5.3.1.9). Catalysed by transaldolase / glucose-6-phosphate isomerase: HMJ29_19260.
* Lactosylceramide <=> Glucosylceramide. Lactosylceramide + H2O <=> Glucosylceramide + D-Galactose (R03355, EC 3.2.1.23). Catalysed by beta-galactosidase: HMJ29_13600, HMJ29_13605, HMJ29_15175.
* Lactosylceramide sulfate <=> Gangliotriaosylceramide-II3 sulfate. Gangliotriaosylceramide-II3 sulfate + H2O <=> Lactosylceramide sulfate + N-Acetyl-D-galactosamine (R12963, EC 3.2.1.52). Catalysed by hexosaminidase: HMJ29_01855.
* Glutathione <=> Cys-Gly. Glutathione + H2O <=> Cys-Gly + L-Glutamate (R00494, EC 3.4.19.13). Catalysed by gamma-glutamyltranspeptidase / glutathione hydrolase: ggt (HMJ29_01410).
* Cys-Gly <=> Glycine + L-Cysteine. Cys-Gly + H2O <=> L-Cysteine + Glycine (R00899, EC 3.4.11.1, 3.4.11.2). Catalysed by leucyl aminopeptidase: HMJ29_15915; aminopeptidase N: HMJ29_04110, HMJ29_14970, HMJ29_18080, HMJ29_19495.
* Glutathione <=> (5-L-Glutamyl)-L-amino acid. Glutathione + L-Amino acid <=> Cys-Gly + (5-L-Glutamyl)-L-amino acid (R01262, EC 2.3.2.2). Catalysed by gamma-glutamyltranspeptidase / glutathione hydrolase: ggt.
* R-S-Glutathione <=> R-S-Cysteinylglycine. R-S-Glutathione + H2O <=> R-S-Cysteinylglycine + L-Glutamate (R03916, EC 2.3.2.2). Catalysed by gamma-glutamyltranspeptidase / glutathione hydrolase: ggt.
* R-S-Cysteinylglycine <=> S-Substituted L-cysteine. R-S-Cysteinylglycine + H2O <=> S-Substituted L-cysteine + Glycine (R04951, EC 3.4.11.1, 3.4.11.2). Catalysed by leucyl aminopeptidase: HMJ29_15915; aminopeptidase N: HMJ29_04110, HMJ29_14970, HMJ29_18080, HMJ29_19495.
* Glutathione disulfide <=> Glutathione. Hydrogen peroxide + 2 Glutathione <=> Glutathione disulfide + 2 H2O (R00274, EC 1.11.1.9). Catalysed by glutathione peroxidase: HMJ29_00960.
* Peptide <=> L-Proline. Peptide + H2O <=> L-Proline + Peptide (R00135, EC 3.4.11.5). Catalysed by proline iminopeptidase: HMJ29_07165.
* 4-Hydroxy-2-oxoglutarate <=> Glyoxylate. 4-Hydroxy-2-oxoglutarate <=> Pyruvate + Glyoxylate (R00470, EC 4.1.3.42). Catalysed by 2-dehydro-3-deoxyphosphogluconate aldolase / (4S)-4-hydroxy-2-oxoglutarate aldolase: HMJ29_14090.
* L-Asparagine <=> L-Aspartate. ATP + L-Aspartate + Ammonia <=> AMP + Diphosphate + L-Asparagine (R00483, EC 6.3.1.1). Catalysed by aspartate--ammonia ligase: HMJ29_20140.
* L-Asparagine <=> L-Aspartate. L-Asparagine + H2O <=> L-Aspartate + Ammonia (R00485, EC 3.5.1.1). Catalysed by L-asparaginase: HMJ29_14500; L-asparaginase / beta-aspartyl-peptidase: HMJ29_18165, HMJ29_18730.
* L-Asparagine <=> L-Aspartate. ATP + L-Aspartate + L-Glutamine + H2O <=> AMP + Diphosphate + L-Asparagine + L-Glutamate (R00578, EC 6.3.5.4). Catalysed by asparagine synthase (glutamine-hydrolysing): asnB (HMJ29_11560), asnB (HMJ29_11675).
* ITP <=> IMP. ITP + H2O <=> IMP + Diphosphate (R00720, EC 3.6.1.66). Catalysed by XTP/dITP diphosphohydrolase: rdgB.
* ITP <=> IDP. ATP + IDP <=> ADP + ITP (R00722, EC 2.7.4.6). Catalysed by nucleoside-diphosphate kinase: HMJ29_10120.
* Ethanol <=> Acetaldehyde. Ethanol + NADP+ <=> Acetaldehyde + NADPH + H+ (R00746, EC 1.1.1.2). Catalysed by alcohol dehydrogenase (NADP+): HMJ29_10595.
* Dolichyl phosphate D-mannose <=> GDP-mannose + Dolichyl phosphate. GDP-mannose + Dolichyl phosphate <=> GDP + Dolichyl phosphate D-mannose (R01009, EC 2.4.1.83). Catalysed by dolichol-phosphate mannosyltransferase: HMJ29_01005.
* O-Acetyl-L-homoserine <=> L-Homocysteine. O-Acetyl-L-homoserine + Hydrogen sulfide <=> L-Homocysteine + Acetate (R01287, EC 2.5.1.49). Catalysed by O-acetylhomoserine (thiol)-lyase: HMJ29_04595.
* 2-Oxosuccinamate <=> Oxaloacetate. 2-Oxosuccinamate + H2O <=> Oxaloacetate + Ammonia (R00348, EC 3.5.1.3). Catalysed by omega-amidase: HMJ29_05065.
* Acyl-[acyl-carrier protein] <=> trans-2,3-Dehydroacyl-[acyl-carrier protein]. Acyl-[acyl-carrier protein] + NADP+ <=> trans-2,3-Dehydroacyl-[acyl-carrier protein] + NADPH + H+ (R01404, EC 1.3.1.10). Catalysed by enoyl-[acyl-carrier protein] reductase I: HMJ29_11955.
* 5-Methylcytosine <=> Thymine. 5-Methylcytosine + H2O <=> Thymine + Ammonia (R01411, EC 3.5.4.1). Catalysed by cytosine/creatinine deaminase: HMJ29_18865.
* 1,4-beta-D-Xylan <=> D-Xylose. D-Xylose + 1,4-beta-D-Xylan <=> 1,4-beta-D-Xylan + H2O (R01433, EC 3.2.1.37). Catalysed by xylan 1,4-beta-xylosidase: HMJ29_19340.
* D-Xylose <=> D-Xylulose (R01432, EC 5.3.1.5). Catalysed by xylose isomerase: xylA.
* Cob(I)alamin <=> Cobamide coenzyme. ATP + Cob(I)alamin <=> Triphosphate + Cobamide coenzyme (R01492, EC 2.5.1.17). Catalysed by cob(I)alamin adenosyltransferase: HMJ29_02130.
* Deoxycytidine <=> dCMP. dCMP + H2O <=> Deoxycytidine + Orthophosphate (R01664, EC 3.1.3.5). Catalysed by 5'-nucleotidase: HMJ29_02250; 5'/3'-nucleotidase: surE.
* Deoxycytidine <=> dCMP. ATP + Deoxycytidine <=> ADP + dCMP (R01666, EC 2.7.1.74). Catalysed by deoxyadenosine/deoxycytidine kinase: HMJ29_12330.
* Pyridoxal <=> Pyridoxine. Pyridoxine + NADP+ <=> Pyridoxal + NADPH + H+ (R01708, EC 1.1.1.65). Catalysed by pyridoxine 4-dehydrogenase: HMJ29_01195, HMJ29_17040.
* Pyridoxal <=> Pyridoxamine. Pyridoxamine + H2O + Oxygen <=> Pyridoxal + Ammonia + Hydrogen peroxide (R01710, EC 1.4.3.5). Catalysed by pyridoxamine 5'-phosphate oxidase: pdxH.
* Pyridoxal <=> Pyridoxine. Pyridoxine + Oxygen <=> Pyridoxal + Hydrogen peroxide (R01711, EC 1.4.3.5). Catalysed by pyridoxamine 5'-phosphate oxidase: pdxH.
* (R)-S-Lactoylglutathione <=> (R)-Lactate. (R)-S-Lactoylglutathione + H2O <=> Glutathione + (R)-Lactate (R01736, EC 3.1.2.6). Catalysed by hydroxyacylglutathione hydrolase: HMJ29_09925.
* O-Acetyl-L-homoserine <=> L-Homoserine. Acetyl-CoA + L-Homoserine <=> CoA + O-Acetyl-L-homoserine (R01776, EC 2.3.1.31). Catalysed by homoserine O-acetyltransferase/O-succinyltransferase: metX.
* O-Acetyl-L-homoserine <=> L-Homocysteine. O-Acetyl-L-homoserine + Thiosulfate + Thioredoxin + H+ <=> L-Homocysteine + Sulfite + Thioredoxin disulfide + Acetate (R02026). Catalysed by O-acetylhomoserine (thiol)-lyase: HMJ29_04595.
* Imidazole-4-acetaldehyde <=> Imidazole-4-acetate. Imidazole-4-acetaldehyde + NAD+ + H2O <=> Imidazole-4-acetate + NADH + H+ (R04065, EC 1.2.1.3). Catalysed by aldehyde dehydrogenase (NAD+): HMJ29_05385.
* Nicotinamide-beta-riboside <=> Nicotinamide. Nicotinamide-beta-riboside + Orthophosphate <=> Nicotinamide + alpha-D-Ribose 1-phosphate (R02294, EC 2.4.2.1). Catalysed by purine-nucleoside phosphorylase: HMJ29_12730.
* Nicotinamide-beta-riboside <=> Nicotinamide D-ribonucleotide. Nicotinamide D-ribonucleotide + H2O <=> Nicotinamide-beta-riboside + Orthophosphate (R02323, EC 3.1.3.5). Catalysed by 5'-nucleotidase: HMJ29_02250; 5'/3'-nucleotidase: surE.
* Nicotinamide D-ribonucleotide <=> NAD+. ATP + Nicotinamide D-ribonucleotide <=> Diphosphate + NAD+ (R00137, EC 2.7.7.1, 2.7.7.18). Catalysed by nicotinate-nucleotide adenylyltransferase: HMJ29_04130; HTH-type transcriptional regulator, transcriptional repressor of NAD biosynthesis genes: HMJ29_13510.
* Nicotinamide D-ribonucleotide <=> Nicotinate D-ribonucleotide. Nicotinamide D-ribonucleotide + H2O <=> Nicotinate D-ribonucleotide + Ammonia (R02322, EC 3.5.1.42). Catalysed by nicotinamide-nucleotide amidase: HMJ29_12295.
* Nicotinamide-beta-riboside <=> Nicotinamide D-ribonucleotide. ATP + Nicotinamide-beta-riboside <=> ADP + Nicotinamide D-ribonucleotide (R02324, EC 2.7.1.22). Catalysed by HTH-type transcriptional regulator, transcriptional repressor of NAD biosynthesis genes: HMJ29_13510.
* Deoxycytidine <=> Deoxyuridine. Deoxycytidine + H2O <=> Deoxyuridine + Ammonia (R02485, EC 3.5.4.5). Catalysed by cytidine deaminase: cdd.
* Deoxyuridine <=> dUMP. ATP + Deoxyuridine <=> ADP + dUMP (R02099, EC 2.7.1.21). Catalysed by thymidine kinase: HMJ29_10075.
* Deoxyuridine <=> dUMP. dUMP + H2O <=> Deoxyuridine + Orthophosphate (R02102, EC 3.1.3.5). Catalysed by 5'-nucleotidase: HMJ29_02250; 5'/3'-nucleotidase: surE.
* Deoxyuridine <=> Uracil. Deoxyuridine + Orthophosphate <=> Uracil + 2-Deoxy-D-ribose 1-phosphate (R02484, EC 2.4.2.3, 2.4.2.1). Catalysed by uridine phosphorylase: HMJ29_16425; purine-nucleoside phosphorylase: HMJ29_12730.
* beta-D-Fructose 6-phosphate <=> alpha-D-Glucose 6-phosphate. alpha-D-Glucose 6-phosphate <=> beta-D-Fructose 6-phosphate (R02740, EC 5.3.1.9). Catalysed by transaldolase / glucose-6-phosphate isomerase: HMJ29_19260.
* 2-Deoxy-D-ribose 5-phosphate <=> D-Glyceraldehyde 3-phosphate. 2-Deoxy-D-ribose 5-phosphate <=> D-Glyceraldehyde 3-phosphate + Acetaldehyde (R01066, EC 4.1.2.4). Catalysed by deoxyribose-phosphate aldolase: deoC (HMJ29_03750).
* 3-Oxoacyl-[acyl-carrier protein] <=> (3R)-3-Hydroxyacyl-[acyl-carrier protein]. (3R)-3-Hydroxyacyl-[acyl-carrier protein] + NADP+ <=> 3-Oxoacyl-[acyl-carrier protein] + NADPH + H+ (R02767, EC 1.1.1.100). Catalysed by 3-oxoacyl-[acyl-carrier protein] reductase: HMJ29_08295, fabG, HMJ29_13925.
* (3R)-3-Hydroxyacyl-[acyl-carrier protein] <=> trans-2,3-Dehydroacyl-[acyl-carrier protein]. (3R)-3-Hydroxyacyl-[acyl-carrier protein] <=> trans-2,3-Dehydroacyl-[acyl-carrier protein] + H2O (R10208, EC 4.2.1.59). Catalysed by UDP-3-O-[3-hydroxymyristoyl] N-acetylglucosamine deacetylase / 3-hydroxyacyl-[acyl-carrier-protein] dehydratase: HMJ29_16555.
* UDP-N-acetylmuramoyl-L-alanine <=> UDP-N-acetylmuramoyl-L-alanyl-D-glutamate. ATP + UDP-N-acetylmuramoyl-L-alanine + D-Glutamate <=> ADP + Orthophosphate + UDP-N-acetylmuramoyl-L-alanyl-D-glutamate (R02783, EC 6.3.2.9). Catalysed by UDP-N-acetylmuramoylalanine--D-glutamate ligase: murD (HMJ29_13375).
* UDP-N-acetylmuramoyl-L-alanyl-gamma-D-glutamyl-L-lysine <=> UDPMurNAc(oyl-L-Ala-D-gamma-Glu-L-Lys-D-Ala-D-Ala). ATP + UDP-N-acetylmuramoyl-L-alanyl-gamma-D-glutamyl-L-lysine + D-Alanyl-D-alanine <=> ADP + Orthophosphate + UDPMurNAc(oyl-L-Ala-D-gamma-Glu-L-Lys-D-Ala-D-Ala) (R04573, EC 6.3.2.10). Catalysed by Alr-MurF fusion protein: HMJ29_09285; UDP-N-acetylmuramoyl-tripeptide--D-alanyl-D-alanine ligase: HMJ29_05075.
* UDPMurNAc(oyl-L-Ala-D-gamma-Glu-L-Lys-D-Ala-D-Ala) <=> MurAc(oyl-L-Ala-D-gamma-Glu-L-Lys-D-Ala-D-Ala)-diphospho-undecaprenol. UDPMurNAc(oyl-L-Ala-D-gamma-Glu-L-Lys-D-Ala-D-Ala) + di-trans,poly-cis-Undecaprenyl phosphate <=> UMP + MurAc(oyl-L-Ala-D-gamma-Glu-L-Lys-D-Ala-D-Ala)-diphospho-undecaprenol (R05629, EC 2.7.8.13). Catalysed by phospho-N-acetylmuramoyl-pentapeptide-transferase: HMJ29_13370.
* MurAc(oyl-L-Ala-D-gamma-Glu-L-Lys-D-Ala-D-Ala)-diphospho-undecaprenol <=> Undecaprenyl-diphospho-N-acetylmuramoyl-(N-acetylglucosamine)-L-alanyl-gamma-D-glutamyl-L-lysyl-D-alanyl-D-alanine. MurAc(oyl-L-Ala-D-gamma-Glu-L-Lys-D-Ala-D-Ala)-diphospho-undecaprenol + UDP-N-acetyl-alpha-D-glucosamine <=> Undecaprenyl-diphospho-N-acetylmuramoyl-(N-acetylglucosamine)-L-alanyl-gamma-D-glutamyl-L-lysyl-D-alanyl-D-alanine + UDP (R05662, EC 2.4.1.227). Catalysed by UDP-N-acetylglucosamine--N-acetylmuramyl-(pentapeptide) pyrophosphoryl-undecaprenol N-acetylglucosamine transferase: murG.
* XTP <=> Xanthosine 5'-phosphate. XTP + H2O <=> Xanthosine 5'-phosphate + Diphosphate (R02720, EC 3.6.1.66). Catalysed by XTP/dITP diphosphohydrolase: rdgB.
* Pantetheine <=> Pantetheine 4'-phosphate. ATP + Pantetheine <=> ADP + Pantetheine 4'-phosphate (R02971, EC 2.7.1.33). Catalysed by type III pantothenate kinase: HMJ29_07660.
* Leukotriene B4 <=> Leukotriene A4. Leukotriene A4 + H2O <=> Leukotriene B4 (R03057, EC 3.3.2.6). Catalysed by leukotriene-A4 hydrolase: HMJ29_18720.
* UDP-N-acetylmuramoyl-L-alanine <=> UDP-N-acetylmuramate. ATP + UDP-N-acetylmuramate + L-Alanine <=> ADP + Orthophosphate + UDP-N-acetylmuramoyl-L-alanine (R03193, EC 6.3.2.8). Catalysed by UDP-N-acetylmuramate--alanine ligase: HMJ29_13840, HMJ29_13390.
* 4-Trimethylammoniobutanal <=> 4-Trimethylammoniobutanoate. 4-Trimethylammoniobutanal + NAD+ + H2O <=> 4-Trimethylammoniobutanoate + NADH + H+ (R03283, EC 1.2.1.3). Catalysed by aldehyde dehydrogenase (NAD+): HMJ29_05385.
* 3'-AMP <=> Adenosine. 3'-AMP + H2O <=> Adenosine + Orthophosphate (R01562, EC 3.1.3.6). Catalysed by 5'/3'-nucleotidase: surE.
* 3'-UMP <=> Uridine. 3'-UMP + H2O <=> Uridine + Orthophosphate (R01877, EC 3.1.3.6). Catalysed by 5'/3'-nucleotidase: surE.
* Carbamate <=> Carbamoyl phosphate. ATP + Carbamate <=> ADP + Carbamoyl phosphate (R01395, EC 6.3.5.5). Catalysed by carbamoyl-phosphate synthase large subunit: carB; carbamoyl-phosphate synthase small subunit: carA.
* D-Allose 6-phosphate <=> D-Allulose 6-phosphate (R09030, EC 5.3.1.6). Catalysed by ribose 5-phosphate isomerase B: rpiB.
* Hydrogen selenide <=> Selenophosphoric acid. ATP + Hydrogen selenide + H2O <=> AMP + Selenophosphoric acid + Orthophosphate (R03595, EC 2.7.9.3). Catalysed by selenide, water dikinase: selD (HMJ29_09335).
* Phylloquinone <=> Phylloquinol. Phylloquinone + NADH + H+ <=> Phylloquinol + NAD+ (R03816, EC 1.6.5.2). Catalysed by NAD(P)H dehydrogenase (quinone): wrbA, HMJ29_18270; NAD(P)H dehydrogenase (quinone): HMJ29_20050.
* Glutaminyl-tRNA <=> L-Glutamyl-tRNA(Gln). Glutaminyl-tRNA + L-Glutamate + Orthophosphate + ADP <=> L-Glutamyl-tRNA(Gln) + L-Glutamine + ATP + H2O (R03905, EC 6.3.5.7). Catalysed by aspartyl-tRNA(Asn)/glutamyl-tRNA(Gln) amidotransferase subunit A: gatA (HMJ29_04740); aspartyl-tRNA(Asn)/glutamyl-tRNA(Gln) amidotransferase subunit B: gatB (HMJ29_17925); aspartyl-tRNA(Asn)/glutamyl-tRNA(Gln) amidotransferase subunit C: gatC (HMJ29_02115).
* 3'-CMP <=> Cytidine. 3'-CMP + H2O <=> Cytidine + Orthophosphate (R02370, EC 3.1.3.6). Catalysed by 5'/3'-nucleotidase: surE.
* Globoside <=> alpha-D-Galactosyl-(1->4)-beta-D-galactosyl-(1->4)-beta-D-glucosyl-(1<->1)-ceramide. alpha-D-Galactosyl-(1->4)-beta-D-galactosyl-(1->4)-beta-D-glucosyl-(1<->1)-ceramide + N-Acetyl-D-galactosamine <=> Globoside + H2O (R04184, EC 3.2.1.52). Catalysed by hexosaminidase: HMJ29_01855.
* 2-Methylbut-2-enoyl-CoA <=> (S)-2-Methylbutanoyl-CoA. (S)-2-Methylbutanoyl-CoA + Acceptor <=> 2-Methylbut-2-enoyl-CoA + Reduced acceptor (R03172, EC 1.3.8.1). Catalysed by butyryl-CoA dehydrogenase: HMJ29_04405.
* N-Acetyl-D-galactosaminyl-(N-acetylneuraminyl)-D-galactosyl-D-glucosylceramide <=> GM3. N-Acetyl-D-galactosaminyl-(N-acetylneuraminyl)-D-galactosyl-D-glucosylceramide + H2O <=> GM3 + N-Acetyl-D-galactosamine (R04586, EC 3.2.1.52). Catalysed by hexosaminidase: HMJ29_01855.
* 5-Hydroxyindoleacetaldehyde <=> 5-Hydroxyindoleacetate. 5-Hydroxyindoleacetaldehyde + NAD+ + H2O <=> 5-Hydroxyindoleacetate + H+ + NADH (R04903, EC 1.2.1.3). Catalysed by aldehyde dehydrogenase (NAD+): HMJ29_05385.
* L-Selenocystathionine <=> Selenohomocysteine. L-Selenocystathionine + H2O <=> Selenohomocysteine + Ammonia + Pyruvate (R04941, EC 4.4.1.13). Catalysed by cysteine-S-conjugate beta-lyase: HMJ29_02970.
* Selenohomocysteine <=> L-Selenomethionine. Selenohomocysteine + 5-Methyltetrahydropteroyltri-L-glutamate <=> L-Selenomethionine + Tetrahydropteroyltri-L-glutamate (R09365, EC 2.1.1.13). Catalysed by 5-methyltetrahydrofolate--homocysteine methyltransferase: metH.
* L-Selenomethionine <=> Selenomethionyl-tRNA(Met). ATP + L-Selenomethionine + tRNA(Met) <=> AMP + Diphosphate + Selenomethionyl-tRNA(Met) (R04773, EC 6.1.1.10). Catalysed by methionyl-tRNA synthetase: metG (HMJ29_11215).
* D-Urobilinogen <=> Bilirubin beta-diglucuronide. Bilirubin beta-diglucuronide + 2 H2O + 3 Reduced acceptor <=> D-Urobilinogen + 2 D-Glucuronate + 3 Acceptor (R04979, EC 3.2.1.31). Catalysed by beta-glucuronidase: HMJ29_15305.
* GA2 <=> Lactosylceramide. GA2 + H2O <=> Lactosylceramide + N-Acetyl-D-galactosamine (R03492, EC 3.2.1.52). Catalysed by hexosaminidase: HMJ29_01855.
* Guanosine 3'-phosphate <=> Guanosine. Guanosine 3'-phosphate + H2O <=> Guanosine + Orthophosphate (R02148, EC 3.1.3.6). Catalysed by 5'/3'-nucleotidase: surE.
* trans-3-Chloroacrylic acid <=> trans-3-Chloroallyl aldehyde. trans-3-Chloroallyl aldehyde + H2O <=> trans-3-Chloroacrylic acid + 2 H+ (R05237, EC 1.2.1.3). Catalysed by aldehyde dehydrogenase (NAD+): HMJ29_05385.
* cis-3-Chloroacrylic acid <=> cis-3-Chloroallyl aldehyde. cis-3-Chloroallyl aldehyde + H2O <=> cis-3-Chloroacrylic acid + 2 H+ (R05238, EC 1.2.1.3). Catalysed by aldehyde dehydrogenase (NAD+): HMJ29_05385.
* Chloroacetic acid <=> Chloroacetaldehyde. Chloroacetaldehyde + NAD+ + H2O <=> Chloroacetic acid + NADH + H+ (R05286, EC 1.2.1.3). Catalysed by aldehyde dehydrogenase (NAD+): HMJ29_05385.
* Chloroacetic acid <=> Glycolate. Chloroacetic acid + H2O <=> Glycolate + Hydrochloric acid (R05287, EC 3.8.1.2). Catalysed by 2-haloacid dehalogenase: HMJ29_06750.
* cis-2-Chloro-4-carboxymethylenebut-2-en-1,4-olide <=> 2-Chloromaleylacetate. cis-2-Chloro-4-carboxymethylenebut-2-en-1,4-olide + H2O <=> 2-Chloromaleylacetate (R05511, EC 3.1.1.45). Catalysed by carboxymethylenebutenolidase: HMJ29_19445.
* L-Allothreonine <=> Glycine. L-Allothreonine <=> Glycine + Acetaldehyde (R06171, EC 4.1.2.48). Catalysed by threonine aldolase: HMJ29_00280.
* 4-Fluoromuconolactone <=> 2-Maleylacetate. 4-Fluoromuconolactone + H2O <=> 2-Maleylacetate + Hydrofluoric acid (R08121, EC 3.1.1.45). Catalysed by carboxymethylenebutenolidase: HMJ29_19445.
* Linamarin <=> Acetone cyanohydrin. Linamarin + H2O <=> Acetone cyanohydrin + beta-D-Glucose (R10040, EC 3.2.1.21). Catalysed by beta-glucosidase: HMJ29_06350, bglX, HMJ29_13620, HMJ29_14570.
* L-Allothreonine <=> L-2-Amino-3-oxobutanoic acid. L-Allothreonine + NADP+ <=> L-2-Amino-3-oxobutanoic acid + NADPH + H+ (R10851, EC 1.1.1.381). Catalysed by 3-hydroxy acid dehydrogenase / malonic semialdehyde reductase: HMJ29_16345.
* (S)-2-Aminobutanoate <=> 2-Oxobutanoate. (S)-2-Aminobutanoate + 2-Oxoglutarate <=> 2-Oxobutanoate + L-Glutamate (R10991, EC 2.6.1.42). Catalysed by branched-chain amino acid aminotransferase: HMJ29_00595, HMJ29_02135, HMJ29_17960.
* H. pylori KDO2-lipid IVA <=> Stearoyl-KDO2-lipid IVA. Octadecanoyl-[acyl-carrier protein] + H. pylori KDO2-lipid IVA <=> Stearoyl-KDO2-lipid IVA + Acyl-carrier protein (R12193, EC 2.3.1.-). Catalysed by Kdo2-lipid IVA lauroyltransferase/acyltransferase: HMJ29_12180.
* Acyl-[acyl-carrier protein] <=> Acyl phosphate. Acyl-[acyl-carrier protein] + Orthophosphate <=> Acyl phosphate + Acyl-carrier protein (R12240, EC 2.3.1.274). Catalysed by phosphate acyltransferase: plsX (HMJ29_15890).
* Daidzin <=> Daidzein. Daidzin + H2O <=> Daidzein + beta-D-Glucose (R13051, EC 3.2.1.21). Catalysed by beta-glucosidase: HMJ29_06350, bglX, HMJ29_13620, HMJ29_14570.
* Acyl-[acyl-carrier protein] + Malonyl-[acyl-carrier protein] <=> 3-Oxoacyl-[acyl-carrier protein] + CO2 + Acyl-carrier protein (R02768, EC 2.3.1.179). Catalysed by 3-oxoacyl-[acyl-carrier-protein] synthase II: fabF.

Other genes on the map:
* HMJ29_02540: acyl-CoA desaturase [K00507; EC 1.14.19.1]
* atpB (HMJ29_09080): F0F1 ATP synthase subunit A [K02108]
* HMJ29_09090: F0F1 ATP synthase subunit B [K02109]
* atpE (HMJ29_09085): ATP synthase F0 subunit C [K02110]
* HMJ29_09100: F0F1 ATP synthase subunit alpha [K02111; EC 7.1.2.2, 7.2.2.1]
* atpD (HMJ29_11240): F0F1 ATP synthase subunit beta [K02112; EC 7.1.2.2, 7.2.2.1]
* atpH (HMJ29_09095): ATP synthase F1 subunit delta [K02113]
* atpC (HMJ29_11245): ATP synthase F1 subunit epsilon [K02114]
* atpG (HMJ29_09105): ATP synthase F1 subunit gamma [K02115]
* HMJ29_01915: cytochrome c oxidase subunit I [K02274; EC 7.1.1.9]
* HMJ29_01895: cytochrome oxidase subunit III [K02276; EC 7.1.1.9]
* HMJ29_01900: cytochrome oxidase subunit III [K02276; EC 7.1.1.9]
* HMJ29_16895: cytochrome c oxidase subunit III [K02276; EC 7.1.1.9]
* HMJ29_01890: cytochrome C oxidase subunit IV family protein [K02277; EC 7.1.1.9]
* nagB (HMJ29_07825): glucosamine-6-phosphate deaminase [K02564; EC 3.5.99.6]
* HMJ29_02725: glycosyltransferase family 9 protein [K02843; EC 2.4.99.24]
* HMJ29_13360: transpeptidase family protein [K03587; EC 3.4.16.4]
* mtgA (HMJ29_17250): monofunctional biosynthetic peptidoglycan transglycosylase [K03814; EC 2.4.99.28]
* HMJ29_10315: NAD(P)/FAD-dependent oxidoreductase [K03885; EC 1.6.5.9]
* HMJ29_10680: NAD(P)/FAD-dependent oxidoreductase [K03885; EC 1.6.5.9]
* HMJ29_02600: penicillin-binding protein [K05366; EC 2.4.99.28, 3.4.16.4]
* HMJ29_09060: penicillin-binding protein [K05366; EC 2.4.99.28, 3.4.16.4]
* pbpC (HMJ29_10990): penicillin-binding protein 1C [K05367; EC 2.4.99.28]
* mrdA (HMJ29_10050): penicillin-binding protein 2 [K05515; EC 3.4.16.4]
* HMJ29_17050: peptidoglycan glycosyltransferase [K05515; EC 3.4.16.4]
* HMJ29_17060: peptidoglycan glycosyltransferase [K05515; EC 3.4.16.4]
* HMJ29_01570: hypothetical protein [K07259; EC 3.4.16.4, 3.4.21.-]
* HMJ29_14590: c-type cytochrome [K08738]
* crtI (HMJ29_07230): phytoene desaturase [K10210; EC 1.14.99.44]

The pathway described above: Metabolic pathways - Hymenobacter taeanensis
KEGG pathway hts01100

Modules complete in this genome:
* Lysine biosynthesis, DAP aminotransferase pathway, aspartate => lysine (M00527)
* Valine/isoleucine biosynthesis, pyruvate => valine / 2-oxobutanoate => isoleucine (M00019)
* Cysteine biosynthesis, serine => cysteine (M00021)
* Tryptophan biosynthesis, chorismate => tryptophan (M00023)
* Tetrahydrofolate biosynthesis, GTP => THF (M00126)
* De novo purine biosynthesis, PRPP + glutamine => IMP (M00048)
* Adenine ribonucleotide biosynthesis, IMP => ADP,ATP (M00049)
* Pyrimidine ribonucleotide biosynthesis, UMP => UDP/UTP,CDP/CTP (M00052)
* Deoxyribonucleotide biosynthesis, ADP/GDP/CDP/UDP => dATP/dGTP/dCTP/dUTP (M00053)
* beta-Oxidation, acyl-CoA synthesis (M00086)
* CMP-KDO biosynthesis, ribulose-5P => CMP-KDO (M00063)
* ADP-LDmanHep biosynthesis, sedoheptulose-7P => ADP-LDmanHep (M00064)
* NADH:quinone oxidoreductase, prokaryotes (M00144)
* Citrate cycle, first carbon oxidation, oxaloacetate => 2-oxoglutarate (M00010)
* Citrate cycle, second carbon oxidation, 2-oxoglutarate => oxaloacetate (M00011)
* Glycolysis, core module involving three-carbon compounds (M00002)
* Gluconeogenesis, oxaloacetate => fructose-6P (M00003)
* Pentose phosphate pathway (Pentose phosphate cycle) (M00004)
* PRPP biosynthesis, ribose-5P => PRPP (M00005)
* Pentose phosphate pathway, oxidative phase, glucose-6P => ribulose-5P (M00006)
* Pentose phosphate pathway, non-oxidative phase, fructose-6P => ribose-5P (M00007)
* Citrate cycle (TCA cycle, Krebs cycle) (M00009)
* Proline biosynthesis, glutamate => proline (M00015)
* Threonine biosynthesis, aspartate => homoserine => threonine (M00018)
* Coenzyme A biosynthesis, pantothenate => CoA (M00120)
* Heme biosynthesis, plants and bacteria, glutamate => heme (M00121)
* Biotin biosynthesis, pimeloyl-ACP/CoA => biotin (M00123)
* Lycopene biosynthesis, geranylgeranyl-PP => lycopene (M00097)
* Glycine cleavage system (M00621)
* Galactose degradation, Leloir pathway, galactose => alpha-D-glucose-1P (M00632)
* UDP-Gal biosynthesis, Gal => UDP-Gal (M00554)
* Isoleucine biosynthesis, threonine => 2-oxobutanoate => isoleucine (M00570)
* Galacturonate degradation, bacteria, galacturonate => pyruvate + glyceraldehyde-3P (M00631)
* F-type ATPase, prokaryotes and chloroplasts (M00157)
* Phosphate acetyltransferase-acetate kinase pathway, acetyl-CoA => acetate (M00579)
* Leucine biosynthesis, 2-oxoisovalerate => 2-oxoisocaproate (M00432)
* Fatty acid biosynthesis, initiation (M00082)
* Fatty acid biosynthesis, elongation (M00083)
* Pyruvate oxidation, pyruvate => acetyl-CoA (M00307)
* Phosphatidylethanolamine (PE) biosynthesis, PA => PS => PE (M00093)
* Glycogen degradation, glycogen => glucose-6P (M00855)
* dTDP-L-Rha biosynthesis, Glc-1P => dTDP-L-Rha (M00793)
* Lipoic acid biosynthesis, plants and bacteria, octanoyl-ACP => dihydrolipoyl-E2/H (M00881)
* Proline degradation, proline => glutamate (M00970)
* Proline metabolism (M00972)
* Guanine ribonucleotide degradation, GMP => Urate (M00959)
* UDP-GalNAcA biosynthesis, UDP-GlcNAc => UDP-GalNAcA (M01036)
* UDP-GlcA/GalA biosynthesis, UDP-Glc => UDP-GlcA => UDP-GalA (M00999)
* Astaxanthin biosynthesis, beta-carotene => astaxanthin (M01044)
* UDP-Galf biosynthesis, UDP-Glc => UDP-Galf (M01004)
* dTDP-D-Fuc4NAc biosynthesis, Glc-1P => dTDP-D-Fuc4NAc (M01025)
* Zeaxanthin biosynthesis, lycopene => beta-carotene => zeaxanthin (M01045)
* GDP-Man biosynthesis, Fru-6P => GDP-Man (M01000)
